ME_matrix_GlcAer_WT (opencobra/cobratoolbox): Reactions with no subsystem (part 415 of 494)
Organism: an organism or community that the file does not name
61636 reactions.

- GTP C10H12N5O14P3 + 2 H2O + tl_term_b1109_1_rib_cplx -> EF-G.GDP + EF-Tu.GDP + RF1_mono_inact + RF3_mono.GDP_inact + Rrf_mono_inact + b1109 [aa] + b1109_mRNA_2 + GDP C10H12N5O11P2 + 3 H+ + hisR_tRNA + 3 Phosphate + rib_70. tl_term_b1109_1_rib2, no gene assigned.
- RF2_mono + RF3_mono.GDP + Rrf_mono + rib_70_elo2_b1109_1_cplx <-> tl_term_b1109_1_rib_cplx2. tl_term_b1109_1_rib_RF2_1, no gene assigned.
- GTP C10H12N5O14P3 + 2 H2O + tl_term_b1109_1_rib_cplx2 -> EF-G.GDP + EF-Tu.GDP + RF2_mono_inact + RF3_mono.GDP_inact + Rrf_mono_inact + b1109 [aa] + b1109_mRNA_2 + GDP C10H12N5O11P2 + 3 H+ + hisR_tRNA + 3 Phosphate + rib_70. tl_term_b1109_1_rib_RF2_2, no gene assigned.
- 25 RF1_mono + 25 RF3_mono.GDP + 25 Rrf_mono + rib_70_elo2_b1109_25_cplx <-> tl_term_b1109_25_rib_cplx. tl_term_b1109_25_rib1, no gene assigned.
- 25 GTP C10H12N5O14P3 + 50 H2O + tl_term_b1109_25_rib_cplx -> 25 EF-G.GDP + 25 EF-Tu.GDP + 25 RF1_mono_inact + 25 RF3_mono.GDP_inact + 25 Rrf_mono_inact + 25 b1109 [aa] + b1109_mRNA_2 + 25 GDP C10H12N5O11P2 + 75 H+ + 25 hisR_tRNA + 75 Phosphate + 25 rib_70. tl_term_b1109_25_rib2, no gene assigned.
- 25 RF2_mono + 25 RF3_mono.GDP + 25 Rrf_mono + rib_70_elo2_b1109_25_cplx <-> tl_term_b1109_25_rib_cplx2. tl_term_b1109_25_rib_RF2_1, no gene assigned.
- 25 GTP C10H12N5O14P3 + 50 H2O + tl_term_b1109_25_rib_cplx2 -> 25 EF-G.GDP + 25 EF-Tu.GDP + 25 RF2_mono_inact + 25 RF3_mono.GDP_inact + 25 Rrf_mono_inact + 25 b1109 [aa] + b1109_mRNA_2 + 25 GDP C10H12N5O11P2 + 75 H+ + 25 hisR_tRNA + 75 Phosphate + 25 rib_70. tl_term_b1109_25_rib_RF2_2, no gene assigned.
- RF1_mono + RF3_mono.GDP + Rrf_mono + rib_70_elo2_b1114_1_cplx <-> tl_term_b1114_1_rib_cplx. tl_term_b1114_1_rib1, no gene assigned.
- GTP C10H12N5O14P3 + 2 H2O + tl_term_b1114_1_rib_cplx -> EF-G.GDP + EF-Tu.GDP + RF1_mono_inact + RF3_mono.GDP_inact + Rrf_mono_inact + ala1_tRNA + b1114 [aa] + b1114_mRNA_2 + GDP C10H12N5O11P2 + 3 H+ + 3 Phosphate + rib_70. tl_term_b1114_1_rib2, no gene assigned.
- b1114_mRNA_2 -> b1114_mRNA_1 + b1114_min_slack + b1114_max_slack. b1114_CONV2, no gene assigned.
- RF2_mono + RF3_mono.GDP + Rrf_mono + rib_70_elo2_b1114_1_cplx <-> tl_term_b1114_1_rib_cplx2. tl_term_b1114_1_rib_RF2_1, no gene assigned.
- GTP C10H12N5O14P3 + 2 H2O + tl_term_b1114_1_rib_cplx2 -> EF-G.GDP + EF-Tu.GDP + RF2_mono_inact + RF3_mono.GDP_inact + Rrf_mono_inact + ala1_tRNA + b1114 [aa] + b1114_mRNA_2 + GDP C10H12N5O11P2 + 3 H+ + 3 Phosphate + rib_70. tl_term_b1114_1_rib_RF2_2, no gene assigned.
- 33 RF1_mono + 33 RF3_mono.GDP + 33 Rrf_mono + rib_70_elo2_b1114_33_cplx <-> tl_term_b1114_33_rib_cplx. tl_term_b1114_33_rib1, no gene assigned.
- 33 GTP C10H12N5O14P3 + 66 H2O + tl_term_b1114_33_rib_cplx -> 33 EF-G.GDP + 33 EF-Tu.GDP + 33 RF1_mono_inact + 33 RF3_mono.GDP_inact + 33 Rrf_mono_inact + 33 ala1_tRNA + 33 b1114 [aa] + b1114_mRNA_2 + 33 GDP C10H12N5O11P2 + 99 H+ + 99 Phosphate + 33 rib_70. tl_term_b1114_33_rib2, no gene assigned.
- 33 RF2_mono + 33 RF3_mono.GDP + 33 Rrf_mono + rib_70_elo2_b1114_33_cplx <-> tl_term_b1114_33_rib_cplx2. tl_term_b1114_33_rib_RF2_1, no gene assigned.
- 33 GTP C10H12N5O14P3 + 66 H2O + tl_term_b1114_33_rib_cplx2 -> 33 EF-G.GDP + 33 EF-Tu.GDP + 33 RF2_mono_inact + 33 RF3_mono.GDP_inact + 33 Rrf_mono_inact + 33 ala1_tRNA + 33 b1114 [aa] + b1114_mRNA_2 + 33 GDP C10H12N5O11P2 + 99 H+ + 99 Phosphate + 33 rib_70. tl_term_b1114_33_rib_RF2_2, no gene assigned.
- 67 RF1_mono + 67 RF3_mono.GDP + 67 Rrf_mono + rib_70_elo2_b1114_67_cplx <-> tl_term_b1114_67_rib_cplx. tl_term_b1114_67_rib1, no gene assigned.
- 67 GTP C10H12N5O14P3 + 134 H2O + tl_term_b1114_67_rib_cplx -> 67 EF-G.GDP + 67 EF-Tu.GDP + 67 RF1_mono_inact + 67 RF3_mono.GDP_inact + 67 Rrf_mono_inact + 67 ala1_tRNA + 67 b1114 [aa] + b1114_mRNA_2 + 67 GDP C10H12N5O11P2 + 201 H+ + 201 Phosphate + 67 rib_70. tl_term_b1114_67_rib2, no gene assigned.
- 67 RF2_mono + 67 RF3_mono.GDP + 67 Rrf_mono + rib_70_elo2_b1114_67_cplx <-> tl_term_b1114_67_rib_cplx2. tl_term_b1114_67_rib_RF2_1, no gene assigned.
- 67 GTP C10H12N5O14P3 + 134 H2O + tl_term_b1114_67_rib_cplx2 -> 67 EF-G.GDP + 67 EF-Tu.GDP + 67 RF2_mono_inact + 67 RF3_mono.GDP_inact + 67 Rrf_mono_inact + 67 ala1_tRNA + 67 b1114 [aa] + b1114_mRNA_2 + 67 GDP C10H12N5O11P2 + 201 H+ + 201 Phosphate + 67 rib_70. tl_term_b1114_67_rib_RF2_2, no gene assigned.
- 17 RF1_mono + 17 RF3_mono.GDP + 17 Rrf_mono + rib_70_elo2_b1119_17_cplx <-> tl_term_b1119_17_rib_cplx. tl_term_b1119_17_rib1, no gene assigned.
- 17 GTP C10H12N5O14P3 + 34 H2O + tl_term_b1119_17_rib_cplx -> 17 EF-G.GDP + 17 EF-Tu.GDP + 17 RF1_mono_inact + 17 RF3_mono.GDP_inact + 17 Rrf_mono_inact + 17 asp1_tRNA + 17 b1119 [aa] + b1119_mRNA_2 + 17 GDP C10H12N5O11P2 + 51 H+ + 51 Phosphate + 17 rib_70. tl_term_b1119_17_rib2, no gene assigned.
- b1119_mRNA_2 -> b1119_mRNA_1 + b1119_min_slack + b1119_max_slack. b1119_CONV2, no gene assigned.
- 17 RF2_mono + 17 RF3_mono.GDP + 17 Rrf_mono + rib_70_elo2_b1119_17_cplx <-> tl_term_b1119_17_rib_cplx2. tl_term_b1119_17_rib_RF2_1, no gene assigned.
- 17 GTP C10H12N5O14P3 + 34 H2O + tl_term_b1119_17_rib_cplx2 -> 17 EF-G.GDP + 17 EF-Tu.GDP + 17 RF2_mono_inact + 17 RF3_mono.GDP_inact + 17 Rrf_mono_inact + 17 asp1_tRNA + 17 b1119 [aa] + b1119_mRNA_2 + 17 GDP C10H12N5O11P2 + 51 H+ + 51 Phosphate + 17 rib_70. tl_term_b1119_17_rib_RF2_2, no gene assigned.
- RF1_mono + RF3_mono.GDP + Rrf_mono + rib_70_elo2_b1119_1_cplx <-> tl_term_b1119_1_rib_cplx. tl_term_b1119_1_rib1, no gene assigned.
- GTP C10H12N5O14P3 + 2 H2O + tl_term_b1119_1_rib_cplx -> EF-G.GDP + EF-Tu.GDP + RF1_mono_inact + RF3_mono.GDP_inact + Rrf_mono_inact + asp1_tRNA + b1119 [aa] + b1119_mRNA_2 + GDP C10H12N5O11P2 + 3 H+ + 3 Phosphate + rib_70. tl_term_b1119_1_rib2, no gene assigned.
- RF2_mono + RF3_mono.GDP + Rrf_mono + rib_70_elo2_b1119_1_cplx <-> tl_term_b1119_1_rib_cplx2. tl_term_b1119_1_rib_RF2_1, no gene assigned.
- GTP C10H12N5O14P3 + 2 H2O + tl_term_b1119_1_rib_cplx2 -> EF-G.GDP + EF-Tu.GDP + RF2_mono_inact + RF3_mono.GDP_inact + Rrf_mono_inact + asp1_tRNA + b1119 [aa] + b1119_mRNA_2 + GDP C10H12N5O11P2 + 3 H+ + 3 Phosphate + rib_70. tl_term_b1119_1_rib_RF2_2, no gene assigned.
- 8 RF1_mono + 8 RF3_mono.GDP + 8 Rrf_mono + rib_70_elo2_b1119_8_cplx <-> tl_term_b1119_8_rib_cplx. tl_term_b1119_8_rib1, no gene assigned.
- 8 GTP C10H12N5O14P3 + 16 H2O + tl_term_b1119_8_rib_cplx -> 8 EF-G.GDP + 8 EF-Tu.GDP + 8 RF1_mono_inact + 8 RF3_mono.GDP_inact + 8 Rrf_mono_inact + 8 asp1_tRNA + 8 b1119 [aa] + b1119_mRNA_2 + 8 GDP C10H12N5O11P2 + 24 H+ + 24 Phosphate + 8 rib_70. tl_term_b1119_8_rib2, no gene assigned.
- 8 RF2_mono + 8 RF3_mono.GDP + 8 Rrf_mono + rib_70_elo2_b1119_8_cplx <-> tl_term_b1119_8_rib_cplx2. tl_term_b1119_8_rib_RF2_1, no gene assigned.
- 8 GTP C10H12N5O14P3 + 16 H2O + tl_term_b1119_8_rib_cplx2 -> 8 EF-G.GDP + 8 EF-Tu.GDP + 8 RF2_mono_inact + 8 RF3_mono.GDP_inact + 8 Rrf_mono_inact + 8 asp1_tRNA + 8 b1119 [aa] + b1119_mRNA_2 + 8 GDP C10H12N5O11P2 + 24 H+ + 24 Phosphate + 8 rib_70. tl_term_b1119_8_rib_RF2_2, no gene assigned.
- 16 RF1_mono + 16 RF3_mono.GDP + 16 Rrf_mono + rib_70_elo2_b1120_16_cplx <-> tl_term_b1120_16_rib_cplx. tl_term_b1120_16_rib1, no gene assigned.
- 16 GTP C10H12N5O14P3 + 32 H2O + tl_term_b1120_16_rib_cplx -> 16 EF-G.GDP + 16 EF-Tu.GDP + 16 RF1_mono_inact + 16 RF3_mono.GDP_inact + 16 Rrf_mono_inact + 16 ala2_tRNA + 16 b1120 [aa] + b1120_mRNA_2 + 16 GDP C10H12N5O11P2 + 48 H+ + 48 Phosphate + 16 rib_70. tl_term_b1120_16_rib2, no gene assigned.
- b1120_mRNA_2 -> b1120_mRNA_1 + b1120_min_slack + b1120_max_slack. b1120_CONV2, no gene assigned.
- RF1_mono + RF3_mono.GDP + Rrf_mono + rib_70_elo2_b1120_1_cplx <-> tl_term_b1120_1_rib_cplx. tl_term_b1120_1_rib1, no gene assigned.
- GTP C10H12N5O14P3 + 2 H2O + tl_term_b1120_1_rib_cplx -> EF-G.GDP + EF-Tu.GDP + RF1_mono_inact + RF3_mono.GDP_inact + Rrf_mono_inact + ala2_tRNA + b1120 [aa] + b1120_mRNA_2 + GDP C10H12N5O11P2 + 3 H+ + 3 Phosphate + rib_70. tl_term_b1120_1_rib2, no gene assigned.
- 8 RF1_mono + 8 RF3_mono.GDP + 8 Rrf_mono + rib_70_elo2_b1120_8_cplx <-> tl_term_b1120_8_rib_cplx. tl_term_b1120_8_rib1, no gene assigned.
- 8 GTP C10H12N5O14P3 + 16 H2O + tl_term_b1120_8_rib_cplx -> 8 EF-G.GDP + 8 EF-Tu.GDP + 8 RF1_mono_inact + 8 RF3_mono.GDP_inact + 8 Rrf_mono_inact + 8 ala2_tRNA + 8 b1120 [aa] + b1120_mRNA_2 + 8 GDP C10H12N5O11P2 + 24 H+ + 24 Phosphate + 8 rib_70. tl_term_b1120_8_rib2, no gene assigned.
- 10 RF1_mono + 10 RF3_mono.GDP + 10 Rrf_mono + rib_70_elo2_b1123_10_cplx <-> tl_term_b1123_10_rib_cplx. tl_term_b1123_10_rib1, no gene assigned.
- 10 GTP C10H12N5O14P3 + 20 H2O + tl_term_b1123_10_rib_cplx -> 10 EF-G.GDP + 10 EF-Tu.GDP + 10 RF1_mono_inact + 10 RF3_mono.GDP_inact + 10 Rrf_mono_inact + 10 arg1_tRNA + 10 b1123 [aa] + b1123_mRNA_2 + 10 GDP C10H12N5O11P2 + 30 H+ + 30 Phosphate + 10 rib_70. tl_term_b1123_10_rib2, no gene assigned.
- b1123_mRNA_2 -> b1123_mRNA_1 + b1123_min_slack + b1123_max_slack. b1123_CONV2, no gene assigned.
- 10 RF2_mono + 10 RF3_mono.GDP + 10 Rrf_mono + rib_70_elo2_b1123_10_cplx <-> tl_term_b1123_10_rib_cplx2. tl_term_b1123_10_rib_RF2_1, no gene assigned.
- 10 GTP C10H12N5O14P3 + 20 H2O + tl_term_b1123_10_rib_cplx2 -> 10 EF-G.GDP + 10 EF-Tu.GDP + 10 RF2_mono_inact + 10 RF3_mono.GDP_inact + 10 Rrf_mono_inact + 10 arg1_tRNA + 10 b1123 [aa] + b1123_mRNA_2 + 10 GDP C10H12N5O11P2 + 30 H+ + 30 Phosphate + 10 rib_70. tl_term_b1123_10_rib_RF2_2, no gene assigned.
- RF1_mono + RF3_mono.GDP + Rrf_mono + rib_70_elo2_b1123_1_cplx <-> tl_term_b1123_1_rib_cplx. tl_term_b1123_1_rib1, no gene assigned.
- GTP C10H12N5O14P3 + 2 H2O + tl_term_b1123_1_rib_cplx -> EF-G.GDP + EF-Tu.GDP + RF1_mono_inact + RF3_mono.GDP_inact + Rrf_mono_inact + arg1_tRNA + b1123 [aa] + b1123_mRNA_2 + GDP C10H12N5O11P2 + 3 H+ + 3 Phosphate + rib_70. tl_term_b1123_1_rib2, no gene assigned.
- RF2_mono + RF3_mono.GDP + Rrf_mono + rib_70_elo2_b1123_1_cplx <-> tl_term_b1123_1_rib_cplx2. tl_term_b1123_1_rib_RF2_1, no gene assigned.
- GTP C10H12N5O14P3 + 2 H2O + tl_term_b1123_1_rib_cplx2 -> EF-G.GDP + EF-Tu.GDP + RF2_mono_inact + RF3_mono.GDP_inact + Rrf_mono_inact + arg1_tRNA + b1123 [aa] + b1123_mRNA_2 + GDP C10H12N5O11P2 + 3 H+ + 3 Phosphate + rib_70. tl_term_b1123_1_rib_RF2_2, no gene assigned.
- 20 RF1_mono + 20 RF3_mono.GDP + 20 Rrf_mono + rib_70_elo2_b1123_20_cplx <-> tl_term_b1123_20_rib_cplx. tl_term_b1123_20_rib1, no gene assigned.
- 20 GTP C10H12N5O14P3 + 40 H2O + tl_term_b1123_20_rib_cplx -> 20 EF-G.GDP + 20 EF-Tu.GDP + 20 RF1_mono_inact + 20 RF3_mono.GDP_inact + 20 Rrf_mono_inact + 20 arg1_tRNA + 20 b1123 [aa] + b1123_mRNA_2 + 20 GDP C10H12N5O11P2 + 60 H+ + 60 Phosphate + 20 rib_70. tl_term_b1123_20_rib2, no gene assigned.
- 20 RF2_mono + 20 RF3_mono.GDP + 20 Rrf_mono + rib_70_elo2_b1123_20_cplx <-> tl_term_b1123_20_rib_cplx2. tl_term_b1123_20_rib_RF2_1, no gene assigned.
- 20 GTP C10H12N5O14P3 + 40 H2O + tl_term_b1123_20_rib_cplx2 -> 20 EF-G.GDP + 20 EF-Tu.GDP + 20 RF2_mono_inact + 20 RF3_mono.GDP_inact + 20 Rrf_mono_inact + 20 arg1_tRNA + 20 b1123 [aa] + b1123_mRNA_2 + 20 GDP C10H12N5O11P2 + 60 H+ + 60 Phosphate + 20 rib_70. tl_term_b1123_20_rib_RF2_2, no gene assigned.
- 15 RF1_mono + 15 RF3_mono.GDP + 15 Rrf_mono + rib_70_elo2_b1124_15_cplx <-> tl_term_b1124_15_rib_cplx. tl_term_b1124_15_rib1, no gene assigned.
- 15 GTP C10H12N5O14P3 + 30 H2O + tl_term_b1124_15_rib_cplx -> 15 EF-G.GDP + 15 EF-Tu.GDP + 15 RF1_mono_inact + 15 RF3_mono.GDP_inact + 15 Rrf_mono_inact + 15 b1124 [aa] + b1124_mRNA_2 + 15 GDP C10H12N5O11P2 + 45 H+ + 15 lys1_tRNA + 45 Phosphate + 15 rib_70. tl_term_b1124_15_rib2, no gene assigned.
- b1124_mRNA_2 -> b1124_mRNA_1 + b1124_min_slack + b1124_max_slack. b1124_CONV2, no gene assigned.
- RF1_mono + RF3_mono.GDP + Rrf_mono + rib_70_elo2_b1124_1_cplx <-> tl_term_b1124_1_rib_cplx. tl_term_b1124_1_rib1, no gene assigned.
- GTP C10H12N5O14P3 + 2 H2O + tl_term_b1124_1_rib_cplx -> EF-G.GDP + EF-Tu.GDP + RF1_mono_inact + RF3_mono.GDP_inact + Rrf_mono_inact + b1124 [aa] + b1124_mRNA_2 + GDP C10H12N5O11P2 + 3 H+ + lys1_tRNA + 3 Phosphate + rib_70. tl_term_b1124_1_rib2, no gene assigned.
- 7 RF1_mono + 7 RF3_mono.GDP + 7 Rrf_mono + rib_70_elo2_b1124_7_cplx <-> tl_term_b1124_7_rib_cplx. tl_term_b1124_7_rib1, no gene assigned.
- 7 GTP C10H12N5O14P3 + 14 H2O + tl_term_b1124_7_rib_cplx -> 7 EF-G.GDP + 7 EF-Tu.GDP + 7 RF1_mono_inact + 7 RF3_mono.GDP_inact + 7 Rrf_mono_inact + 7 b1124 [aa] + b1124_mRNA_2 + 7 GDP C10H12N5O11P2 + 21 H+ + 7 lys1_tRNA + 21 Phosphate + 7 rib_70. tl_term_b1124_7_rib2, no gene assigned.
- 16 RF1_mono + 16 RF3_mono.GDP + 16 Rrf_mono + rib_70_elo2_b1125_16_cplx <-> tl_term_b1125_16_rib_cplx. tl_term_b1125_16_rib1, no gene assigned.
- 16 GTP C10H12N5O14P3 + 32 H2O + tl_term_b1125_16_rib_cplx -> 16 EF-G.GDP + 16 EF-Tu.GDP + 16 RF1_mono_inact + 16 RF3_mono.GDP_inact + 16 Rrf_mono_inact + 16 b1125 [aa] + b1125_mRNA_2 + 16 GDP C10H12N5O11P2 + 16 glu1_tRNA + 48 H+ + 48 Phosphate + 16 rib_70. tl_term_b1125_16_rib2, no gene assigned.
- b1125_mRNA_2 -> b1125_mRNA_1 + b1125_min_slack + b1125_max_slack. b1125_CONV2, no gene assigned.
- RF1_mono + RF3_mono.GDP + Rrf_mono + rib_70_elo2_b1125_1_cplx <-> tl_term_b1125_1_rib_cplx. tl_term_b1125_1_rib1, no gene assigned.
- GTP C10H12N5O14P3 + 2 H2O + tl_term_b1125_1_rib_cplx -> EF-G.GDP + EF-Tu.GDP + RF1_mono_inact + RF3_mono.GDP_inact + Rrf_mono_inact + b1125 [aa] + b1125_mRNA_2 + GDP C10H12N5O11P2 + glu1_tRNA + 3 H+ + 3 Phosphate + rib_70. tl_term_b1125_1_rib2, no gene assigned.
- 8 RF1_mono + 8 RF3_mono.GDP + 8 Rrf_mono + rib_70_elo2_b1125_8_cplx <-> tl_term_b1125_8_rib_cplx. tl_term_b1125_8_rib1, no gene assigned.
- 8 GTP C10H12N5O14P3 + 16 H2O + tl_term_b1125_8_rib_cplx -> 8 EF-G.GDP + 8 EF-Tu.GDP + 8 RF1_mono_inact + 8 RF3_mono.GDP_inact + 8 Rrf_mono_inact + 8 b1125 [aa] + b1125_mRNA_2 + 8 GDP C10H12N5O11P2 + 8 glu1_tRNA + 24 H+ + 24 Phosphate + 8 rib_70. tl_term_b1125_8_rib2, no gene assigned.
- 11 RF1_mono + 11 RF3_mono.GDP + 11 Rrf_mono + rib_70_elo2_b1126_11_cplx <-> tl_term_b1126_11_rib_cplx. tl_term_b1126_11_rib1, no gene assigned.
- 11 GTP C10H12N5O14P3 + 22 H2O + tl_term_b1126_11_rib_cplx -> 11 EF-G.GDP + 11 EF-Tu.GDP + 11 RF1_mono_inact + 11 RF3_mono.GDP_inact + 11 Rrf_mono_inact + 11 b1126 [aa] + b1126_mRNA_2 + 11 GDP C10H12N5O11P2 + 33 H+ + 11 lys1_tRNA + 33 Phosphate + 11 rib_70. tl_term_b1126_11_rib2, no gene assigned.
- b1126_mRNA_2 -> b1126_mRNA_1 + b1126_min_slack + b1126_max_slack. b1126_CONV2, no gene assigned.
- 11 RF2_mono + 11 RF3_mono.GDP + 11 Rrf_mono + rib_70_elo2_b1126_11_cplx <-> tl_term_b1126_11_rib_cplx2. tl_term_b1126_11_rib_RF2_1, no gene assigned.
- 11 GTP C10H12N5O14P3 + 22 H2O + tl_term_b1126_11_rib_cplx2 -> 11 EF-G.GDP + 11 EF-Tu.GDP + 11 RF2_mono_inact + 11 RF3_mono.GDP_inact + 11 Rrf_mono_inact + 11 b1126 [aa] + b1126_mRNA_2 + 11 GDP C10H12N5O11P2 + 33 H+ + 11 lys1_tRNA + 33 Phosphate + 11 rib_70. tl_term_b1126_11_rib_RF2_2, no gene assigned.
- RF1_mono + RF3_mono.GDP + Rrf_mono + rib_70_elo2_b1126_1_cplx <-> tl_term_b1126_1_rib_cplx. tl_term_b1126_1_rib1, no gene assigned.
- GTP C10H12N5O14P3 + 2 H2O + tl_term_b1126_1_rib_cplx -> EF-G.GDP + EF-Tu.GDP + RF1_mono_inact + RF3_mono.GDP_inact + Rrf_mono_inact + b1126 [aa] + b1126_mRNA_2 + GDP C10H12N5O11P2 + 3 H+ + lys1_tRNA + 3 Phosphate + rib_70. tl_term_b1126_1_rib2, no gene assigned.
- RF2_mono + RF3_mono.GDP + Rrf_mono + rib_70_elo2_b1126_1_cplx <-> tl_term_b1126_1_rib_cplx2. tl_term_b1126_1_rib_RF2_1, no gene assigned.
- GTP C10H12N5O14P3 + 2 H2O + tl_term_b1126_1_rib_cplx2 -> EF-G.GDP + EF-Tu.GDP + RF2_mono_inact + RF3_mono.GDP_inact + Rrf_mono_inact + b1126 [aa] + b1126_mRNA_2 + GDP C10H12N5O11P2 + 3 H+ + lys1_tRNA + 3 Phosphate + rib_70. tl_term_b1126_1_rib_RF2_2, no gene assigned.
- 22 RF1_mono + 22 RF3_mono.GDP + 22 Rrf_mono + rib_70_elo2_b1126_22_cplx <-> tl_term_b1126_22_rib_cplx. tl_term_b1126_22_rib1, no gene assigned.
- 22 GTP C10H12N5O14P3 + 44 H2O + tl_term_b1126_22_rib_cplx -> 22 EF-G.GDP + 22 EF-Tu.GDP + 22 RF1_mono_inact + 22 RF3_mono.GDP_inact + 22 Rrf_mono_inact + 22 b1126 [aa] + b1126_mRNA_2 + 22 GDP C10H12N5O11P2 + 66 H+ + 22 lys1_tRNA + 66 Phosphate + 22 rib_70. tl_term_b1126_22_rib2, no gene assigned.
- 22 RF2_mono + 22 RF3_mono.GDP + 22 Rrf_mono + rib_70_elo2_b1126_22_cplx <-> tl_term_b1126_22_rib_cplx2. tl_term_b1126_22_rib_RF2_1, no gene assigned.
- 22 GTP C10H12N5O14P3 + 44 H2O + tl_term_b1126_22_rib_cplx2 -> 22 EF-G.GDP + 22 EF-Tu.GDP + 22 RF2_mono_inact + 22 RF3_mono.GDP_inact + 22 Rrf_mono_inact + 22 b1126 [aa] + b1126_mRNA_2 + 22 GDP C10H12N5O11P2 + 66 H+ + 22 lys1_tRNA + 66 Phosphate + 22 rib_70. tl_term_b1126_22_rib_RF2_2, no gene assigned.
- 13 RF1_mono + 13 RF3_mono.GDP + 13 Rrf_mono + rib_70_elo2_b1131_13_cplx <-> tl_term_b1131_13_rib_cplx. tl_term_b1131_13_rib1, no gene assigned.
- 13 GTP C10H12N5O14P3 + 26 H2O + tl_term_b1131_13_rib_cplx -> 13 EF-G.GDP + 13 EF-Tu.GDP + 13 RF1_mono_inact + 13 RF3_mono.GDP_inact + 13 Rrf_mono_inact + 13 b1131 [aa] + b1131_mRNA_2 + 13 GDP C10H12N5O11P2 + 39 H+ + 13 lys1_tRNA + 39 Phosphate + 13 rib_70. tl_term_b1131_13_rib2, no gene assigned.
- b1131_mRNA_2 -> b1131_mRNA_1 + b1131_min_slack + b1131_max_slack. b1131_CONV2, no gene assigned.
- 13 RF2_mono + 13 RF3_mono.GDP + 13 Rrf_mono + rib_70_elo2_b1131_13_cplx <-> tl_term_b1131_13_rib_cplx2. tl_term_b1131_13_rib_RF2_1, no gene assigned.
- 13 GTP C10H12N5O14P3 + 26 H2O + tl_term_b1131_13_rib_cplx2 -> 13 EF-G.GDP + 13 EF-Tu.GDP + 13 RF2_mono_inact + 13 RF3_mono.GDP_inact + 13 Rrf_mono_inact + 13 b1131 [aa] + b1131_mRNA_2 + 13 GDP C10H12N5O11P2 + 39 H+ + 13 lys1_tRNA + 39 Phosphate + 13 rib_70. tl_term_b1131_13_rib_RF2_2, no gene assigned.
- RF1_mono + RF3_mono.GDP + Rrf_mono + rib_70_elo2_b1131_1_cplx <-> tl_term_b1131_1_rib_cplx. tl_term_b1131_1_rib1, no gene assigned.
- GTP C10H12N5O14P3 + 2 H2O + tl_term_b1131_1_rib_cplx -> EF-G.GDP + EF-Tu.GDP + RF1_mono_inact + RF3_mono.GDP_inact + Rrf_mono_inact + b1131 [aa] + b1131_mRNA_2 + GDP C10H12N5O11P2 + 3 H+ + lys1_tRNA + 3 Phosphate + rib_70. tl_term_b1131_1_rib2, no gene assigned.
- RF2_mono + RF3_mono.GDP + Rrf_mono + rib_70_elo2_b1131_1_cplx <-> tl_term_b1131_1_rib_cplx2. tl_term_b1131_1_rib_RF2_1, no gene assigned.
- GTP C10H12N5O14P3 + 2 H2O + tl_term_b1131_1_rib_cplx2 -> EF-G.GDP + EF-Tu.GDP + RF2_mono_inact + RF3_mono.GDP_inact + Rrf_mono_inact + b1131 [aa] + b1131_mRNA_2 + GDP C10H12N5O11P2 + 3 H+ + lys1_tRNA + 3 Phosphate + rib_70. tl_term_b1131_1_rib_RF2_2, no gene assigned.
- 26 RF1_mono + 26 RF3_mono.GDP + 26 Rrf_mono + rib_70_elo2_b1131_26_cplx <-> tl_term_b1131_26_rib_cplx. tl_term_b1131_26_rib1, no gene assigned.
- 26 GTP C10H12N5O14P3 + 52 H2O + tl_term_b1131_26_rib_cplx -> 26 EF-G.GDP + 26 EF-Tu.GDP + 26 RF1_mono_inact + 26 RF3_mono.GDP_inact + 26 Rrf_mono_inact + 26 b1131 [aa] + b1131_mRNA_2 + 26 GDP C10H12N5O11P2 + 78 H+ + 26 lys1_tRNA + 78 Phosphate + 26 rib_70. tl_term_b1131_26_rib2, no gene assigned.
- 26 RF2_mono + 26 RF3_mono.GDP + 26 Rrf_mono + rib_70_elo2_b1131_26_cplx <-> tl_term_b1131_26_rib_cplx2. tl_term_b1131_26_rib_RF2_1, no gene assigned.
- 26 GTP C10H12N5O14P3 + 52 H2O + tl_term_b1131_26_rib_cplx2 -> 26 EF-G.GDP + 26 EF-Tu.GDP + 26 RF2_mono_inact + 26 RF3_mono.GDP_inact + 26 Rrf_mono_inact + 26 b1131 [aa] + b1131_mRNA_2 + 26 GDP C10H12N5O11P2 + 78 H+ + 26 lys1_tRNA + 78 Phosphate + 26 rib_70. tl_term_b1131_26_rib_RF2_2, no gene assigned.
- 12 RF1_mono + 12 RF3_mono.GDP + 12 Rrf_mono + rib_70_elo2_b1132_12_cplx <-> tl_term_b1132_12_rib_cplx. tl_term_b1132_12_rib1, no gene assigned.
- 12 GTP C10H12N5O14P3 + 24 H2O + tl_term_b1132_12_rib_cplx -> 12 EF-G.GDP + 12 EF-Tu.GDP + 12 RF1_mono_inact + 12 RF3_mono.GDP_inact + 12 Rrf_mono_inact + 12 b1132 [aa] + b1132_mRNA_2 + 12 GDP C10H12N5O11P2 + 36 H+ + 12 leu2_tRNA + 36 Phosphate + 12 rib_70. tl_term_b1132_12_rib2, no gene assigned.
- b1132_mRNA_2 -> b1132_mRNA_1 + b1132_min_slack + b1132_max_slack. b1132_CONV2, no gene assigned.
- RF1_mono + RF3_mono.GDP + Rrf_mono + rib_70_elo2_b1132_1_cplx <-> tl_term_b1132_1_rib_cplx. tl_term_b1132_1_rib1, no gene assigned.
- GTP C10H12N5O14P3 + 2 H2O + tl_term_b1132_1_rib_cplx -> EF-G.GDP + EF-Tu.GDP + RF1_mono_inact + RF3_mono.GDP_inact + Rrf_mono_inact + b1132 [aa] + b1132_mRNA_2 + GDP C10H12N5O11P2 + 3 H+ + leu2_tRNA + 3 Phosphate + rib_70. tl_term_b1132_1_rib2, no gene assigned.
- 6 RF1_mono + 6 RF3_mono.GDP + 6 Rrf_mono + rib_70_elo2_b1132_6_cplx <-> tl_term_b1132_6_rib_cplx. tl_term_b1132_6_rib1, no gene assigned.
- 6 GTP C10H12N5O14P3 + 12 H2O + tl_term_b1132_6_rib_cplx -> 6 EF-G.GDP + 6 EF-Tu.GDP + 6 RF1_mono_inact + 6 RF3_mono.GDP_inact + 6 Rrf_mono_inact + 6 b1132 [aa] + b1132_mRNA_2 + 6 GDP C10H12N5O11P2 + 18 H+ + 6 leu2_tRNA + 18 Phosphate + 6 rib_70. tl_term_b1132_6_rib2, no gene assigned.
- 10 RF1_mono + 10 RF3_mono.GDP + 10 Rrf_mono + rib_70_elo2_b1133_10_cplx <-> tl_term_b1133_10_rib_cplx. tl_term_b1133_10_rib1, no gene assigned.
- 10 GTP C10H12N5O14P3 + 20 H2O + tl_term_b1133_10_rib_cplx -> 10 EF-G.GDP + 10 EF-Tu.GDP + 10 RF1_mono_inact + 10 RF3_mono.GDP_inact + 10 Rrf_mono_inact + 10 b1133 [aa] + b1133_mRNA_2 + 10 GDP C10H12N5O11P2 + 30 H+ + 30 Phosphate + 10 rib_70 + 10 val2_tRNA. tl_term_b1133_10_rib2, no gene assigned.
- b1133_mRNA_2 -> b1133_mRNA_1 + b1133_min_slack + b1133_max_slack. b1133_CONV2, no gene assigned.
- RF1_mono + RF3_mono.GDP + Rrf_mono + rib_70_elo2_b1133_1_cplx <-> tl_term_b1133_1_rib_cplx. tl_term_b1133_1_rib1, no gene assigned.
- GTP C10H12N5O14P3 + 2 H2O + tl_term_b1133_1_rib_cplx -> EF-G.GDP + EF-Tu.GDP + RF1_mono_inact + RF3_mono.GDP_inact + Rrf_mono_inact + b1133 [aa] + b1133_mRNA_2 + GDP C10H12N5O11P2 + 3 H+ + 3 Phosphate + rib_70 + val2_tRNA. tl_term_b1133_1_rib2, no gene assigned.
- 21 RF1_mono + 21 RF3_mono.GDP + 21 Rrf_mono + rib_70_elo2_b1133_21_cplx <-> tl_term_b1133_21_rib_cplx. tl_term_b1133_21_rib1, no gene assigned.
- 21 GTP C10H12N5O14P3 + 42 H2O + tl_term_b1133_21_rib_cplx -> 21 EF-G.GDP + 21 EF-Tu.GDP + 21 RF1_mono_inact + 21 RF3_mono.GDP_inact + 21 Rrf_mono_inact + 21 b1133 [aa] + b1133_mRNA_2 + 21 GDP C10H12N5O11P2 + 63 H+ + 63 Phosphate + 21 rib_70 + 21 val2_tRNA. tl_term_b1133_21_rib2, no gene assigned.
- RF1_mono + RF3_mono.GDP + Rrf_mono + rib_70_elo2_b1134_1_cplx <-> tl_term_b1134_1_rib_cplx. tl_term_b1134_1_rib1, no gene assigned.
- GTP C10H12N5O14P3 + 2 H2O + tl_term_b1134_1_rib_cplx -> EF-G.GDP + EF-Tu.GDP + RF1_mono_inact + RF3_mono.GDP_inact + Rrf_mono_inact + b1134 [aa] + b1134_mRNA_2 + GDP C10H12N5O11P2 + 3 H+ + ile1_tRNA + 3 Phosphate + rib_70. tl_term_b1134_1_rib2, no gene assigned.
- b1134_mRNA_2 -> b1134_mRNA_1 + b1134_min_slack + b1134_max_slack. b1134_CONV2, no gene assigned.
- RF2_mono + RF3_mono.GDP + Rrf_mono + rib_70_elo2_b1134_1_cplx <-> tl_term_b1134_1_rib_cplx2. tl_term_b1134_1_rib_RF2_1, no gene assigned.
- GTP C10H12N5O14P3 + 2 H2O + tl_term_b1134_1_rib_cplx2 -> EF-G.GDP + EF-Tu.GDP + RF2_mono_inact + RF3_mono.GDP_inact + Rrf_mono_inact + b1134 [aa] + b1134_mRNA_2 + GDP C10H12N5O11P2 + 3 H+ + ile1_tRNA + 3 Phosphate + rib_70. tl_term_b1134_1_rib_RF2_2, no gene assigned.
- 4 RF1_mono + 4 RF3_mono.GDP + 4 Rrf_mono + rib_70_elo2_b1134_4_cplx <-> tl_term_b1134_4_rib_cplx. tl_term_b1134_4_rib1, no gene assigned.
- 4 GTP C10H12N5O14P3 + 8 H2O + tl_term_b1134_4_rib_cplx -> 4 EF-G.GDP + 4 EF-Tu.GDP + 4 RF1_mono_inact + 4 RF3_mono.GDP_inact + 4 Rrf_mono_inact + 4 b1134 [aa] + b1134_mRNA_2 + 4 GDP C10H12N5O11P2 + 12 H+ + 4 ile1_tRNA + 12 Phosphate + 4 rib_70. tl_term_b1134_4_rib2, no gene assigned.
- 4 RF2_mono + 4 RF3_mono.GDP + 4 Rrf_mono + rib_70_elo2_b1134_4_cplx <-> tl_term_b1134_4_rib_cplx2. tl_term_b1134_4_rib_RF2_1, no gene assigned.
- 4 GTP C10H12N5O14P3 + 8 H2O + tl_term_b1134_4_rib_cplx2 -> 4 EF-G.GDP + 4 EF-Tu.GDP + 4 RF2_mono_inact + 4 RF3_mono.GDP_inact + 4 Rrf_mono_inact + 4 b1134 [aa] + b1134_mRNA_2 + 4 GDP C10H12N5O11P2 + 12 H+ + 4 ile1_tRNA + 12 Phosphate + 4 rib_70. tl_term_b1134_4_rib_RF2_2, no gene assigned.
- 9 RF1_mono + 9 RF3_mono.GDP + 9 Rrf_mono + rib_70_elo2_b1134_9_cplx <-> tl_term_b1134_9_rib_cplx. tl_term_b1134_9_rib1, no gene assigned.
- 9 GTP C10H12N5O14P3 + 18 H2O + tl_term_b1134_9_rib_cplx -> 9 EF-G.GDP + 9 EF-Tu.GDP + 9 RF1_mono_inact + 9 RF3_mono.GDP_inact + 9 Rrf_mono_inact + 9 b1134 [aa] + b1134_mRNA_2 + 9 GDP C10H12N5O11P2 + 27 H+ + 9 ile1_tRNA + 27 Phosphate + 9 rib_70. tl_term_b1134_9_rib2, no gene assigned.
- 9 RF2_mono + 9 RF3_mono.GDP + 9 Rrf_mono + rib_70_elo2_b1134_9_cplx <-> tl_term_b1134_9_rib_cplx2. tl_term_b1134_9_rib_RF2_1, no gene assigned.
- 9 GTP C10H12N5O14P3 + 18 H2O + tl_term_b1134_9_rib_cplx2 -> 9 EF-G.GDP + 9 EF-Tu.GDP + 9 RF2_mono_inact + 9 RF3_mono.GDP_inact + 9 Rrf_mono_inact + 9 b1134 [aa] + b1134_mRNA_2 + 9 GDP C10H12N5O11P2 + 27 H+ + 9 ile1_tRNA + 27 Phosphate + 9 rib_70. tl_term_b1134_9_rib_RF2_2, no gene assigned.
- 12 RF1_mono + 12 RF3_mono.GDP + 12 Rrf_mono + rib_70_elo2_b1135_12_cplx <-> tl_term_b1135_12_rib_cplx. tl_term_b1135_12_rib1, no gene assigned.
- 12 GTP C10H12N5O14P3 + 24 H2O + tl_term_b1135_12_rib_cplx -> 12 EF-G.GDP + 12 EF-Tu.GDP + 12 RF1_mono_inact + 12 RF3_mono.GDP_inact + 12 Rrf_mono_inact + 12 asp1_tRNA + 12 b1135 [aa] + b1135_mRNA_2 + 12 GDP C10H12N5O11P2 + 36 H+ + 36 Phosphate + 12 rib_70. tl_term_b1135_12_rib2, no gene assigned.
- b1135_mRNA_2 -> b1135_mRNA_1 + b1135_min_slack + b1135_max_slack. b1135_CONV2, no gene assigned.
- 12 RF2_mono + 12 RF3_mono.GDP + 12 Rrf_mono + rib_70_elo2_b1135_12_cplx <-> tl_term_b1135_12_rib_cplx2. tl_term_b1135_12_rib_RF2_1, no gene assigned.
- 12 GTP C10H12N5O14P3 + 24 H2O + tl_term_b1135_12_rib_cplx2 -> 12 EF-G.GDP + 12 EF-Tu.GDP + 12 RF2_mono_inact + 12 RF3_mono.GDP_inact + 12 Rrf_mono_inact + 12 asp1_tRNA + 12 b1135 [aa] + b1135_mRNA_2 + 12 GDP C10H12N5O11P2 + 36 H+ + 36 Phosphate + 12 rib_70. tl_term_b1135_12_rib_RF2_2, no gene assigned.
- RF1_mono + RF3_mono.GDP + Rrf_mono + rib_70_elo2_b1135_1_cplx <-> tl_term_b1135_1_rib_cplx. tl_term_b1135_1_rib1, no gene assigned.
- GTP C10H12N5O14P3 + 2 H2O + tl_term_b1135_1_rib_cplx -> EF-G.GDP + EF-Tu.GDP + RF1_mono_inact + RF3_mono.GDP_inact + Rrf_mono_inact + asp1_tRNA + b1135 [aa] + b1135_mRNA_2 + GDP C10H12N5O11P2 + 3 H+ + 3 Phosphate + rib_70. tl_term_b1135_1_rib2, no gene assigned.
- RF2_mono + RF3_mono.GDP + Rrf_mono + rib_70_elo2_b1135_1_cplx <-> tl_term_b1135_1_rib_cplx2. tl_term_b1135_1_rib_RF2_1, no gene assigned.
- GTP C10H12N5O14P3 + 2 H2O + tl_term_b1135_1_rib_cplx2 -> EF-G.GDP + EF-Tu.GDP + RF2_mono_inact + RF3_mono.GDP_inact + Rrf_mono_inact + asp1_tRNA + b1135 [aa] + b1135_mRNA_2 + GDP C10H12N5O11P2 + 3 H+ + 3 Phosphate + rib_70. tl_term_b1135_1_rib_RF2_2, no gene assigned.
- 6 RF1_mono + 6 RF3_mono.GDP + 6 Rrf_mono + rib_70_elo2_b1135_6_cplx <-> tl_term_b1135_6_rib_cplx. tl_term_b1135_6_rib1, no gene assigned.
- 6 GTP C10H12N5O14P3 + 12 H2O + tl_term_b1135_6_rib_cplx -> 6 EF-G.GDP + 6 EF-Tu.GDP + 6 RF1_mono_inact + 6 RF3_mono.GDP_inact + 6 Rrf_mono_inact + 6 asp1_tRNA + 6 b1135 [aa] + b1135_mRNA_2 + 6 GDP C10H12N5O11P2 + 18 H+ + 18 Phosphate + 6 rib_70. tl_term_b1135_6_rib2, no gene assigned.
- 6 RF2_mono + 6 RF3_mono.GDP + 6 Rrf_mono + rib_70_elo2_b1135_6_cplx <-> tl_term_b1135_6_rib_cplx2. tl_term_b1135_6_rib_RF2_1, no gene assigned.
- 6 GTP C10H12N5O14P3 + 12 H2O + tl_term_b1135_6_rib_cplx2 -> 6 EF-G.GDP + 6 EF-Tu.GDP + 6 RF2_mono_inact + 6 RF3_mono.GDP_inact + 6 Rrf_mono_inact + 6 asp1_tRNA + 6 b1135 [aa] + b1135_mRNA_2 + 6 GDP C10H12N5O11P2 + 18 H+ + 18 Phosphate + 6 rib_70. tl_term_b1135_6_rib_RF2_2, no gene assigned.
- 12 RF1_mono + 12 RF3_mono.GDP + 12 Rrf_mono + rib_70_elo2_b1136_12_cplx <-> tl_term_b1136_12_rib_cplx. tl_term_b1136_12_rib1, no gene assigned.
- 12 GTP C10H12N5O14P3 + 24 H2O + tl_term_b1136_12_rib_cplx -> 12 EF-G.GDP + 12 EF-Tu.GDP + 12 RF1_mono_inact + 12 RF3_mono.GDP_inact + 12 Rrf_mono_inact + 12 b1136 [aa] + b1136_mRNA_2 + 12 GDP C10H12N5O11P2 + 36 H+ + 12 met1_tRNA + 36 Phosphate + 12 rib_70. tl_term_b1136_12_rib2, no gene assigned.
- b1136_mRNA_2 -> b1136_mRNA_1 + b1136_min_slack + b1136_max_slack. b1136_CONV2, no gene assigned.
- 12 RF2_mono + 12 RF3_mono.GDP + 12 Rrf_mono + rib_70_elo2_b1136_12_cplx <-> tl_term_b1136_12_rib_cplx2. tl_term_b1136_12_rib_RF2_1, no gene assigned.
- 12 GTP C10H12N5O14P3 + 24 H2O + tl_term_b1136_12_rib_cplx2 -> 12 EF-G.GDP + 12 EF-Tu.GDP + 12 RF2_mono_inact + 12 RF3_mono.GDP_inact + 12 Rrf_mono_inact + 12 b1136 [aa] + b1136_mRNA_2 + 12 GDP C10H12N5O11P2 + 36 H+ + 12 met1_tRNA + 36 Phosphate + 12 rib_70. tl_term_b1136_12_rib_RF2_2, no gene assigned.
- RF1_mono + RF3_mono.GDP + Rrf_mono + rib_70_elo2_b1136_1_cplx <-> tl_term_b1136_1_rib_cplx. tl_term_b1136_1_rib1, no gene assigned.
- GTP C10H12N5O14P3 + 2 H2O + tl_term_b1136_1_rib_cplx -> EF-G.GDP + EF-Tu.GDP + RF1_mono_inact + RF3_mono.GDP_inact + Rrf_mono_inact + b1136 [aa] + b1136_mRNA_2 + GDP C10H12N5O11P2 + 3 H+ + met1_tRNA + 3 Phosphate + rib_70. tl_term_b1136_1_rib2, no gene assigned.
- RF2_mono + RF3_mono.GDP + Rrf_mono + rib_70_elo2_b1136_1_cplx <-> tl_term_b1136_1_rib_cplx2. tl_term_b1136_1_rib_RF2_1, no gene assigned.
- GTP C10H12N5O14P3 + 2 H2O + tl_term_b1136_1_rib_cplx2 -> EF-G.GDP + EF-Tu.GDP + RF2_mono_inact + RF3_mono.GDP_inact + Rrf_mono_inact + b1136 [aa] + b1136_mRNA_2 + GDP C10H12N5O11P2 + 3 H+ + met1_tRNA + 3 Phosphate + rib_70. tl_term_b1136_1_rib_RF2_2, no gene assigned.
- 24 RF1_mono + 24 RF3_mono.GDP + 24 Rrf_mono + rib_70_elo2_b1136_24_cplx <-> tl_term_b1136_24_rib_cplx. tl_term_b1136_24_rib1, no gene assigned.
- 24 GTP C10H12N5O14P3 + 48 H2O + tl_term_b1136_24_rib_cplx -> 24 EF-G.GDP + 24 EF-Tu.GDP + 24 RF1_mono_inact + 24 RF3_mono.GDP_inact + 24 Rrf_mono_inact + 24 b1136 [aa] + b1136_mRNA_2 + 24 GDP C10H12N5O11P2 + 72 H+ + 24 met1_tRNA + 72 Phosphate + 24 rib_70. tl_term_b1136_24_rib2, no gene assigned.
- 24 RF2_mono + 24 RF3_mono.GDP + 24 Rrf_mono + rib_70_elo2_b1136_24_cplx <-> tl_term_b1136_24_rib_cplx2. tl_term_b1136_24_rib_RF2_1, no gene assigned.
- 24 GTP C10H12N5O14P3 + 48 H2O + tl_term_b1136_24_rib_cplx2 -> 24 EF-G.GDP + 24 EF-Tu.GDP + 24 RF2_mono_inact + 24 RF3_mono.GDP_inact + 24 Rrf_mono_inact + 24 b1136 [aa] + b1136_mRNA_2 + 24 GDP C10H12N5O11P2 + 72 H+ + 24 met1_tRNA + 72 Phosphate + 24 rib_70. tl_term_b1136_24_rib_RF2_2, no gene assigned.
- 10 RF1_mono + 10 RF3_mono.GDP + 10 Rrf_mono + rib_70_elo2_b1185_10_cplx <-> tl_term_b1185_10_rib_cplx. tl_term_b1185_10_rib1, no gene assigned.
- 10 GTP C10H12N5O14P3 + 20 H2O + tl_term_b1185_10_rib_cplx -> 10 EF-G.GDP + 10 EF-Tu.GDP + 10 RF1_mono_inact + 10 RF3_mono.GDP_inact + 10 Rrf_mono_inact + 10 arg1_tRNA + 10 b1185 [aa] + b1185_mRNA_2 + 10 GDP C10H12N5O11P2 + 30 H+ + 30 Phosphate + 10 rib_70. tl_term_b1185_10_rib2, no gene assigned.
- b1185_mRNA_2 -> b1185_mRNA_1 + b1185_min_slack + b1185_max_slack. b1185_CONV2, no gene assigned.
- 10 RF2_mono + 10 RF3_mono.GDP + 10 Rrf_mono + rib_70_elo2_b1185_10_cplx <-> tl_term_b1185_10_rib_cplx2. tl_term_b1185_10_rib_RF2_1, no gene assigned.
- 10 GTP C10H12N5O14P3 + 20 H2O + tl_term_b1185_10_rib_cplx2 -> 10 EF-G.GDP + 10 EF-Tu.GDP + 10 RF2_mono_inact + 10 RF3_mono.GDP_inact + 10 Rrf_mono_inact + 10 arg1_tRNA + 10 b1185 [aa] + b1185_mRNA_2 + 10 GDP C10H12N5O11P2 + 30 H+ + 30 Phosphate + 10 rib_70. tl_term_b1185_10_rib_RF2_2, no gene assigned.
- RF1_mono + RF3_mono.GDP + Rrf_mono + rib_70_elo2_b1185_1_cplx <-> tl_term_b1185_1_rib_cplx. tl_term_b1185_1_rib1, no gene assigned.
- GTP C10H12N5O14P3 + 2 H2O + tl_term_b1185_1_rib_cplx -> EF-G.GDP + EF-Tu.GDP + RF1_mono_inact + RF3_mono.GDP_inact + Rrf_mono_inact + arg1_tRNA + b1185 [aa] + b1185_mRNA_2 + GDP C10H12N5O11P2 + 3 H+ + 3 Phosphate + rib_70. tl_term_b1185_1_rib2, no gene assigned.
- RF2_mono + RF3_mono.GDP + Rrf_mono + rib_70_elo2_b1185_1_cplx <-> tl_term_b1185_1_rib_cplx2. tl_term_b1185_1_rib_RF2_1, no gene assigned.
- GTP C10H12N5O14P3 + 2 H2O + tl_term_b1185_1_rib_cplx2 -> EF-G.GDP + EF-Tu.GDP + RF2_mono_inact + RF3_mono.GDP_inact + Rrf_mono_inact + arg1_tRNA + b1185 [aa] + b1185_mRNA_2 + GDP C10H12N5O11P2 + 3 H+ + 3 Phosphate + rib_70. tl_term_b1185_1_rib_RF2_2, no gene assigned.
- 5 RF1_mono + 5 RF3_mono.GDP + 5 Rrf_mono + rib_70_elo2_b1185_5_cplx <-> tl_term_b1185_5_rib_cplx. tl_term_b1185_5_rib1, no gene assigned.
- 5 GTP C10H12N5O14P3 + 10 H2O + tl_term_b1185_5_rib_cplx -> 5 EF-G.GDP + 5 EF-Tu.GDP + 5 RF1_mono_inact + 5 RF3_mono.GDP_inact + 5 Rrf_mono_inact + 5 arg1_tRNA + 5 b1185 [aa] + b1185_mRNA_2 + 5 GDP C10H12N5O11P2 + 15 H+ + 15 Phosphate + 5 rib_70. tl_term_b1185_5_rib2, no gene assigned.
- 5 RF2_mono + 5 RF3_mono.GDP + 5 Rrf_mono + rib_70_elo2_b1185_5_cplx <-> tl_term_b1185_5_rib_cplx2. tl_term_b1185_5_rib_RF2_1, no gene assigned.
- 5 GTP C10H12N5O14P3 + 10 H2O + tl_term_b1185_5_rib_cplx2 -> 5 EF-G.GDP + 5 EF-Tu.GDP + 5 RF2_mono_inact + 5 RF3_mono.GDP_inact + 5 Rrf_mono_inact + 5 arg1_tRNA + 5 b1185 [aa] + b1185_mRNA_2 + 5 GDP C10H12N5O11P2 + 15 H+ + 15 Phosphate + 5 rib_70. tl_term_b1185_5_rib_RF2_2, no gene assigned.
- 15 RF1_mono + 15 RF3_mono.GDP + 15 Rrf_mono + rib_70_elo2_b1186_15_cplx <-> tl_term_b1186_15_rib_cplx. tl_term_b1186_15_rib1, no gene assigned.
- 15 GTP C10H12N5O14P3 + 30 H2O + tl_term_b1186_15_rib_cplx -> 15 EF-G.GDP + 15 EF-Tu.GDP + 15 RF1_mono_inact + 15 RF3_mono.GDP_inact + 15 Rrf_mono_inact + 15 b1186 [aa] + b1186_mRNA_2 + 15 GDP C10H12N5O11P2 + 45 H+ + 15 leuU_tRNA + 45 Phosphate + 15 rib_70. tl_term_b1186_15_rib2, no gene assigned.
- b1186_mRNA_2 -> b1186_mRNA_1 + b1186_min_slack + b1186_max_slack. b1186_CONV2, no gene assigned.
- RF1_mono + RF3_mono.GDP + Rrf_mono + rib_70_elo2_b1186_1_cplx <-> tl_term_b1186_1_rib_cplx. tl_term_b1186_1_rib1, no gene assigned.
- GTP C10H12N5O14P3 + 2 H2O + tl_term_b1186_1_rib_cplx -> EF-G.GDP + EF-Tu.GDP + RF1_mono_inact + RF3_mono.GDP_inact + Rrf_mono_inact + b1186 [aa] + b1186_mRNA_2 + GDP C10H12N5O11P2 + 3 H+ + leuU_tRNA + 3 Phosphate + rib_70. tl_term_b1186_1_rib2, no gene assigned.
- 30 RF1_mono + 30 RF3_mono.GDP + 30 Rrf_mono + rib_70_elo2_b1186_30_cplx <-> tl_term_b1186_30_rib_cplx. tl_term_b1186_30_rib1, no gene assigned.
- 30 GTP C10H12N5O14P3 + 60 H2O + tl_term_b1186_30_rib_cplx -> 30 EF-G.GDP + 30 EF-Tu.GDP + 30 RF1_mono_inact + 30 RF3_mono.GDP_inact + 30 Rrf_mono_inact + 30 b1186 [aa] + b1186_mRNA_2 + 30 GDP C10H12N5O11P2 + 90 H+ + 30 leuU_tRNA + 90 Phosphate + 30 rib_70. tl_term_b1186_30_rib2, no gene assigned.
- 12 RF1_mono + 12 RF3_mono.GDP + 12 Rrf_mono + rib_70_elo2_b1189_12_cplx <-> tl_term_b1189_12_rib_cplx. tl_term_b1189_12_rib1, no gene assigned.
- 12 GTP C10H12N5O14P3 + 24 H2O + tl_term_b1189_12_rib_cplx -> 12 EF-G.GDP + 12 EF-Tu.GDP + 12 RF1_mono_inact + 12 RF3_mono.GDP_inact + 12 Rrf_mono_inact + 12 b1189 [aa] + b1189_mRNA_2 + 12 GDP C10H12N5O11P2 + 36 H+ + 36 Phosphate + 12 rib_70 + 12 serV_tRNA. tl_term_b1189_12_rib2, no gene assigned.
- b1189_mRNA_2 -> b1189_mRNA_1 + b1189_min_slack + b1189_max_slack. b1189_CONV2, no gene assigned.
- 12 RF2_mono + 12 RF3_mono.GDP + 12 Rrf_mono + rib_70_elo2_b1189_12_cplx <-> tl_term_b1189_12_rib_cplx2. tl_term_b1189_12_rib_RF2_1, no gene assigned.
- 12 GTP C10H12N5O14P3 + 24 H2O + tl_term_b1189_12_rib_cplx2 -> 12 EF-G.GDP + 12 EF-Tu.GDP + 12 RF2_mono_inact + 12 RF3_mono.GDP_inact + 12 Rrf_mono_inact + 12 b1189 [aa] + b1189_mRNA_2 + 12 GDP C10H12N5O11P2 + 36 H+ + 36 Phosphate + 12 rib_70 + 12 serV_tRNA. tl_term_b1189_12_rib_RF2_2, no gene assigned.
- RF1_mono + RF3_mono.GDP + Rrf_mono + rib_70_elo2_b1189_1_cplx <-> tl_term_b1189_1_rib_cplx. tl_term_b1189_1_rib1, no gene assigned.
- GTP C10H12N5O14P3 + 2 H2O + tl_term_b1189_1_rib_cplx -> EF-G.GDP + EF-Tu.GDP + RF1_mono_inact + RF3_mono.GDP_inact + Rrf_mono_inact + b1189 [aa] + b1189_mRNA_2 + GDP C10H12N5O11P2 + 3 H+ + 3 Phosphate + rib_70 + serV_tRNA. tl_term_b1189_1_rib2, no gene assigned.
- RF2_mono + RF3_mono.GDP + Rrf_mono + rib_70_elo2_b1189_1_cplx <-> tl_term_b1189_1_rib_cplx2. tl_term_b1189_1_rib_RF2_1, no gene assigned.
- GTP C10H12N5O14P3 + 2 H2O + tl_term_b1189_1_rib_cplx2 -> EF-G.GDP + EF-Tu.GDP + RF2_mono_inact + RF3_mono.GDP_inact + Rrf_mono_inact + b1189 [aa] + b1189_mRNA_2 + GDP C10H12N5O11P2 + 3 H+ + 3 Phosphate + rib_70 + serV_tRNA. tl_term_b1189_1_rib_RF2_2, no gene assigned.
- 25 RF1_mono + 25 RF3_mono.GDP + 25 Rrf_mono + rib_70_elo2_b1189_25_cplx <-> tl_term_b1189_25_rib_cplx. tl_term_b1189_25_rib1, no gene assigned.
- 25 GTP C10H12N5O14P3 + 50 H2O + tl_term_b1189_25_rib_cplx -> 25 EF-G.GDP + 25 EF-Tu.GDP + 25 RF1_mono_inact + 25 RF3_mono.GDP_inact + 25 Rrf_mono_inact + 25 b1189 [aa] + b1189_mRNA_2 + 25 GDP C10H12N5O11P2 + 75 H+ + 75 Phosphate + 25 rib_70 + 25 serV_tRNA. tl_term_b1189_25_rib2, no gene assigned.
- 25 RF2_mono + 25 RF3_mono.GDP + 25 Rrf_mono + rib_70_elo2_b1189_25_cplx <-> tl_term_b1189_25_rib_cplx2. tl_term_b1189_25_rib_RF2_1, no gene assigned.
- 25 GTP C10H12N5O14P3 + 50 H2O + tl_term_b1189_25_rib_cplx2 -> 25 EF-G.GDP + 25 EF-Tu.GDP + 25 RF2_mono_inact + 25 RF3_mono.GDP_inact + 25 Rrf_mono_inact + 25 b1189 [aa] + b1189_mRNA_2 + 25 GDP C10H12N5O11P2 + 75 H+ + 75 Phosphate + 25 rib_70 + 25 serV_tRNA. tl_term_b1189_25_rib_RF2_2, no gene assigned.
- 10 RF1_mono + 10 RF3_mono.GDP + 10 Rrf_mono + rib_70_elo2_b1190_10_cplx <-> tl_term_b1190_10_rib_cplx. tl_term_b1190_10_rib1, no gene assigned.
- 10 GTP C10H12N5O14P3 + 20 H2O + tl_term_b1190_10_rib_cplx -> 10 EF-G.GDP + 10 EF-Tu.GDP + 10 RF1_mono_inact + 10 RF3_mono.GDP_inact + 10 Rrf_mono_inact + 10 b1190 [aa] + b1190_mRNA_2 + 10 GDP C10H12N5O11P2 + 30 H+ + 30 Phosphate + 10 rib_70 + 10 val1_tRNA. tl_term_b1190_10_rib2, no gene assigned.
- b1190_mRNA_2 -> b1190_mRNA_1 + b1190_min_slack + b1190_max_slack. b1190_CONV2, no gene assigned.
- 10 RF2_mono + 10 RF3_mono.GDP + 10 Rrf_mono + rib_70_elo2_b1190_10_cplx <-> tl_term_b1190_10_rib_cplx2. tl_term_b1190_10_rib_RF2_1, no gene assigned.
- 10 GTP C10H12N5O14P3 + 20 H2O + tl_term_b1190_10_rib_cplx2 -> 10 EF-G.GDP + 10 EF-Tu.GDP + 10 RF2_mono_inact + 10 RF3_mono.GDP_inact + 10 Rrf_mono_inact + 10 b1190 [aa] + b1190_mRNA_2 + 10 GDP C10H12N5O11P2 + 30 H+ + 30 Phosphate + 10 rib_70 + 10 val1_tRNA. tl_term_b1190_10_rib_RF2_2, no gene assigned.
- RF1_mono + RF3_mono.GDP + Rrf_mono + rib_70_elo2_b1190_1_cplx <-> tl_term_b1190_1_rib_cplx. tl_term_b1190_1_rib1, no gene assigned.